1313.39228 (emmamglass/PATHGENN): Metabolism of xenobiotics by cytochrome P450
Organism: an organism or community that the file does not name
20 reactions and 6 genes.
The model file names no subsystems; reactions are grouped by the subsystem or pathway that their identifiers have in BiGG, VMH, KEGG or MetaCyc, so a group may be only a fragment of its pathway.
The model names genes by KEGG entries, such as sas:SAS0873. These are probably homologs, not this organism's own genes.

reaction | equation | compartment | EC | gene rule | PMID
glutathione-S-transferase | 2,3-Epoxyaflatoxin B1 + GSH ⇌ Aflatoxin B1exo-8,9-epoxide-GSH | cytosol | 2.5.1.18 | sas:SAS0873 or abs:AZOBR_p1130155 or sjp:SJA_C1-19860 | -
1,1-Dichloroethylene-Epoxide:Glutathione S-(Chloroepoxyethyl)Transferase [2-(S-Glutathionyl)Acetyl-Chloride-Forming] | 2,2-Dichlorooxirane + GSH ⇌ 2-(S-Glutathionyl)acetyl chloride + Cl- + H+ | cytosol | 2.5.1.18 | sas:SAS0873 or abs:AZOBR_p1130155 or sjp:SJA_C1-19860 | -
Trichloroethene:Glutathione S-(1,2-Dichlorovinyl)Transferase | TCE + GSH ⇌ DCVG + H+ + Cl- | cytosol | 2.5.1.18 | sas:SAS0873 or abs:AZOBR_p1130155 or sjp:SJA_C1-19860 | -
2-(S-Glutathionyl)Acetyl-Chloride:Glutathione 2-(S-Glutathionyl)Acetyltransferase | GSH + 2-(S-Glutathionyl)acetyl chloride ⇌ 2-(S-Glutathionyl)acetyl glutathione + H+ + Cl- | cytosol | 2.5.1.18 | sas:SAS0873 or abs:AZOBR_p1130155 or sjp:SJA_C1-19860 | -
Chloroacetyl-Chloride:Glutathione S-Chloroacetyltransferase | Chloroacetyl chloride + GSH ⇌ S-(2-Chloroacetyl)glutathione + H+ + Cl- | cytosol | 2.5.1.18 | sas:SAS0873 or abs:AZOBR_p1130155 or sjp:SJA_C1-19860 | -
1-Nitro-5-Hydroxy-6-Glutathionyl-5,6-Dihydronaphthalene Glutathione-Lyase (Epoxide-Forming) | 1-Nitronaphthalene-5,6-oxide + GSH ⇌ 1-Nitro-5-hydroxy-6-glutathionyl-5,6-dihydronaphthalene | cytosol | 2.5.1.18 | sas:SAS0873 or abs:AZOBR_p1130155 or sjp:SJA_C1-19860 | -
1-Nitro-7-Hydroxy-8-Glutathionyl-7,8-Dihydronaphthalene Glutathione-Lyase (Epoxide-Forming) | 1-Nitronaphthalene-7,8-oxide + GSH ⇌ 1-Nitro-7-hydroxy-8-glutathionyl-7,8-dihydronaphthalene | cytosol | 2.5.1.18 | sas:SAS0873 or abs:AZOBR_p1130155 or sjp:SJA_C1-19860 | -
2,3-Dihydro-2-S-Glutathionyl-3-Hydroxy Bromobenzene Glutathione-Lyase (Epoxide-Forming) | Bromobenzene-2,3-oxide + GSH ⇌ 2,3-Dihydro-2-S-glutathionyl-3-hydroxy bromobenzene | cytosol | 2.5.1.18 | sas:SAS0873 or abs:AZOBR_p1130155 or sjp:SJA_C1-19860 | -
7,8-dihydro-7-hydroxy-8-S-glutathionyl-benzo[a]pyrene hydrolase | Benzo[a]pyrene-cis-7,8-dihydrodiol + GSH ⇌ 7,8-Dihydro-7-hydroxy-8-S-glutathionyl-benzo[a]pyrene + H2O | cytosol | 2.5.1.18 | sas:SAS0873 or abs:AZOBR_p1130155 or sjp:SJA_C1-19860 | -
(1S)-Hydroxy-(2S)-Glutathionyl-1,2-Dihydronaphthalene Glutathione-Lyase (Epoxide-Forming) | (1S,2R)-Naphthalene epoxide + GSH ⇌ (1S)-Hydroxy-(2S)-glutathionyl-1,2-dihydronaphthalene | cytosol | 2.5.1.18 | sas:SAS0873 or abs:AZOBR_p1130155 or sjp:SJA_C1-19860 | -
S-(2,2-Dichloro-1-Hydroxy)Ethyl-Glutathione 2,2-Dichloroacetaldehyde-Lyase (Glutathione-Forming) | 2,2-Dichloroacetaldehyde + GSH ⇌ S-(2,2-Dichloro-1-hydroxy)ethyl glutathione | cytosol | 2.5.1.18 | sas:SAS0873 or abs:AZOBR_p1130155 or sjp:SJA_C1-19860 | -
4,5-Dihydro-4-Hydroxy-5-S-Glutathionyl-Benzo[A]Pyrene Glutathione-Lyase (Epoxide-Forming) | Benzo[a]pyrene-4,5-oxide + GSH ⇌ 4,5-Dihydro-4-hydroxy-5-S-glutathionyl-benzo[a]pyrene | cytosol | 2.5.1.18 | sas:SAS0873 or abs:AZOBR_p1130155 or sjp:SJA_C1-19860 | -
2-Bromoacetaldehyde:Glutathione S-(Formylmethyl)Transferase | 2-Bromoacetaldehyde + GSH ⇌ HBr + S-(Formylmethyl)glutathione + H+ | cytosol | 2.5.1.18 | sas:SAS0873 or abs:AZOBR_p1130155 or sjp:SJA_C1-19860 | -
1,2-Dibromoethane:Glutathione Ethylenetransferase | 1,2-Dibromoethane + GSH ⇌ Glutathione episulfonium ion + H+ + 2 HBr | cytosol | 2.5.1.18 | sas:SAS0873 or abs:AZOBR_p1130155 or sjp:SJA_C1-19860 | -
(1R)-Glutathionyl-(2R)-Hydroxy-1,2-Dihydronaphthalene Glutathione-Lyase (Epoxide-Forming) | GSH + (1S,2R)-Naphthalene epoxide ⇌ (1R)-Glutathionyl-(2R)-hydroxy-1,2-dihydronaphthalene | cytosol | 2.5.1.18 | sas:SAS0873 or abs:AZOBR_p1130155 or sjp:SJA_C1-19860 | -
3,4-Dihydro-3-Hydroxy-4-S-Glutathionyl Bromobenzene Glutathione-Lyase (Epoxide-Forming) | Bromobenzene-3,4-oxide + GSH ⇌ 3,4-Dihydro-3-hydroxy-4-S-glutathionyl bromobenzene | cytosol | 2.5.1.18 | sas:SAS0873 or abs:AZOBR_p1130155 or sjp:SJA_C1-19860 | -
1-Nitro-5-Glutathionyl-6-Hydroxy-5,6-Dihydronaphthalene Glutathione-Lyase (Epoxide-Forming) | GSH + 1-Nitronaphthalene-5,6-oxide ⇌ 1-Nitro-5-glutathionyl-6-hydroxy-5,6-dihydronaphthalene | cytosol | 2.5.1.18 | sas:SAS0873 or abs:AZOBR_p1130155 or sjp:SJA_C1-19860 | -
(1R)-Hydroxy-(2R)-Glutathionyl-1,2-Dihydronaphthalene Glutathione-Lyase (Epoxide-Forming) | (1R,2S)-Naphthalene epoxide + GSH ⇌ (1R)-Hydroxy-(2R)-glutathionyl-1,2-dihydronaphthalene | cytosol | 2.5.1.18 | sas:SAS0873 or abs:AZOBR_p1130155 or sjp:SJA_C1-19860 | -
1-Nitro-7-Glutathionyl-8-Hydroxy-7,8-Dihydronaphthalene Glutathione-Lyase (Epoxide-Forming) | GSH + 1-Nitronaphthalene-7,8-oxide ⇌ 1-Nitro-7-glutathionyl-8-hydroxy-7,8-dihydronaphthalene | cytosol | 2.5.1.18 | sas:SAS0873 or abs:AZOBR_p1130155 or sjp:SJA_C1-19860 | -
Trichloroethanol:NAD+ oxidoreductase | Chloral hydrate + NADH + H+ ⇌ Trichloroethanol + H2O + NAD | cytosol | 1.1.1.1 | std:SPPN_10495 or spn:SP_1855 or spn:SP_0285 | -